Naphthalene degradation in Geobacter sp. (strain FRC-32)
Subsystem of Path2Models BMID000000141124, a genome-scale metabolic model of Geobacter sp. (strain FRC-32). It holds 2 reactions and 2 genes.
The model assigns no subsystems; reactions are grouped by the KEGG pathway of their KEGG reaction, so a group may be only a fragment of its pathway. Arrows are two-way because the pipeline did not curate directions.

1. 1-hydroxymethylnaphthalene:NAD+ oxidoreductase (MNXR16994_i), EC 1.1.1.1
   H(+) + NADH(2-) + 1-naphthaldehyde <-> (1-naphthyl)methanol + NAD(+)  (intracellular)
   Genes: Geob_0268 or Geob_2516

2. (2-naphthyl)methanol:NAD+ oxidoreductase (MNXR12173_i), EC 1.1.1.1, 1.1.1.90
   H(+) + NADH(2-) + 2-naphthaldehyde <-> (2-naphthyl)methanol + NAD(+)  (intracellular)
   Genes: Geob_0268 or Geob_2516

Genes: Geob_0268, Geob_2516